Lactobacillus curvatus JCM 1096 = DSM 20019 (Tjmoutinho/Lactobacillus): Cysteine and methionine metabolism
Organism: Latilactobacillus curvatus JCM 1096 = DSM 20019
4 reactions and 4 genes.
The model file names no subsystems; reactions are grouped by the subsystem or pathway that their identifiers have in BiGG, VMH, KEGG or MetaCyc, so a group may be only a fragment of its pathway.

reaction | equation | compartment | EC | gene rule | PMID
Methylthioadenosine methylthioribohydrolase | H2O + 5-Methylthioadenosine <=> Adenine + 5-Methylthio-D-ribose | cytosol | 3.2.2.16, 3.2.2.9 | 1293592_._4_._peg_._1258 and 1293592_._4_._peg_._1258 | -
S-Adenosyl-L-homocysteine homocysteinylribohydrolase | H2O + S-Adenosyl-homocysteine <=> Adenine + S-Ribosylhomocysteine | cytosol | 3.2.2.9 | 1293592_._4_._peg_._1258 and 1293592_._4_._peg_._1258 | -
ATP:L-methionine S-adenosyltransferase | H2O + ATP + L-Methionine => Phosphate + PPi + S-Adenosyl-L-methionine + H+ | cytosol | 2.5.1.6 | 1293592_._4_._peg_._530 | -
3-Mercaptolactate:NAD+ oxidoreductase | NAD + 3-Mercaptolactate <=> NADH + H+ + Mercaptopyruvate | cytosol | 1.1.1.27 | 1293592_._4_._peg_._1661 or 1293592_._4_._peg_._1662 | -